One subsystem of 2702.475 (emmamglass/bacterialvaginosis_interactions), a genome-scale metabolic model of Gardnerella vaginalis: 3 reactions and 3 genes.
The model file names no subsystems; reactions are grouped by the subsystem or pathway that their identifiers have in BiGG, VMH, KEGG or MetaCyc, so a group may be only a fragment of its pathway.
The model names genes by KEGG entries, such as gvg:HMPREF0421_20576. These are probably homologs, not this organism's own genes.

1. D-fructose-6-phosphate D-erythrose-4-phosphate-lyase (adding phosphate, acetyl-phosphate-forming), EC 4.1.2.22
   6-O-phosphonato-beta-D-fructofuranose + Phosphate -> H2O + Acetylphosphate + D-Erythrose4-phosphate  (cytosol)
   Genes: gvg:HMPREF0421_20576

2. Sedoheptulose 1,7-Bisphosphate D-Glyceraldehyde-3-Phosphate-Lyase, EC 4.1.2.-, 4.1.2.13
   Glycerone-phosphate + D-Erythrose4-phosphate <-> Sedoheptulose 1,7-bisphosphate  (cytosol)
   Genes: gva:HMPREF0424_0114

3. Transketolase, Putative, EC 2.2.1.1
   D-fructose-6-phosphate + Glyceraldehyde3-phosphate <-> D-Xylulose5-phosphate + D-Erythrose4-phosphate  (cytosol)
   Genes: gva:HMPREF0424_0902

Genes: gva:HMPREF0424_0114, gvg:HMPREF0421_20576, gva:HMPREF0424_0902

Subsystem: Carbon fixation in photosynthetic organisms